Pantothenate and CoA biosynthesis in Micavibrio aeruginosavorus EPB
Subsystem of Path2Models BMID000000142086, a genome-scale metabolic model of Micavibrio aeruginosavorus EPB. It holds 6 reactions and 6 genes.
The model assigns no subsystems; reactions are grouped by the KEGG pathway of their KEGG reaction, so a group may be only a fragment of its pathway. Arrows are two-way because the pipeline did not curate directions.

1. L-Valine:2-oxoglutarate aminotransferase (MNXR32586_i), EC 2.6.1.42, 2.6.1.6
   3-methyl-2-oxobutanoate + L-glutamate <=> L-valine zwitterion + 2-oxoglutarate  (intracellular)
   Genes: A11S_904 or A11S_530
   KEGG R01214

2. pyruvate:pyruvate acetaldehydetransferase (decarboxylating) (MNXR392_i), EC 2.2.1.6, 4.1.3.18
   H(+) + 2 pyruvate <=> CO(2) + 2-acetyllactate  (intracellular)
   Genes: A11S_704
   KEGG R00006, R00226

3. ATP:dephospho-CoA 3'-phosphotransferase (MNXR1772_i), EC 2.7.1.24
   H(+) + CoA + ADP <=> ATP + 3'-dephospho-CoA(2-)  (intracellular)
   Genes: A11S_2407
   KEGG R00130

4. ATP:pantetheine-4'-phosphate adenylyltransferase (MNXR4514_i), EC 2.7.7.3
   H(+) + ATP + D-pantetheine 4'-phosphate <=> diphosphate(3-) + 3'-dephospho-CoA(2-)  (intracellular)
   Genes: A11S_1549
   KEGG R03035

5. Dephospho-CoA nucleotidohydrolase (MNXR1773_i), EC 3.6.1.9
   H2O + 3'-dephospho-CoA(2-) <=> 2 H(+) + AMP + D-pantetheine 4'-phosphate  (intracellular)
   Genes: A11S_1549
   KEGG R03036

6. CoA:apo-[acyl-carrier-protein] pantetheinephosphotransferase (MNXR35618_i), EC 2.7.8.-, 2.7.8.7
   CoA + apo-[acyl-carrier protein] <=> adenosine 3',5'-bisphosphate + holo-[acyl-carrier protein]  (intracellular)
   Genes: A11S_2205
   KEGG R01625

Genes: A11S_904, A11S_530, A11S_704, A11S_2407, A11S_2205, A11S_1549